Methylglyoxal Metabolism in Achromobacter xylosoxidans
Subsystem of Achromobacter xylosoxidans GCA_001038045.1 (cristalzucsd/Achromobacter_xylosoxidans), a genome-scale metabolic model of Achromobacter xylosoxidans. It holds 6 reactions and 8 genes.
The model file names no subsystems; reactions are grouped by the subsystem or pathway that their identifiers have in BiGG, VMH, KEGG or MetaCyc, so a group may be only a fragment of its pathway.

1. Methylglyoxal synthase, EC 4.2.3.3
   Dihydroxyacetone phosphate => Phosphate + Methylglyoxal  (cytoplasm)
   Genes: G_KMJ91867__46__1

2. Lactoylglutathione lyase, EC 4.4.1.5
   Reduced glutathione + Methylglyoxal => (R)-S-Lactoylglutathione  (cytoplasm)
   Genes: G_KMJ89512__46__1

3. Hydroxyacylglutathione hydrolase, EC 3.1.2.6
   (R)-S-Lactoylglutathione + H2O => H+ + Reduced glutathione + D-Lactate  (cytoplasm)
   Genes: G_KMJ87633__46__1

4. Aldose reductase (methylglyoxal), EC 1.1.1.-
   H+ + Methylglyoxal + Nicotinamide adenine dinucleotide phosphate - reduced => Nicotinamide adenine dinucleotide phosphate + Acetol cytosol  (cytoplasm)
   Genes: G_KMJ90558__46__1 or G_KMJ88872__46__1 or G_KMJ88048__46__1

5. D-Lactaldehyde:NAD+ 1-oxidoreductase, EC 1.1.1.79, 1.1.1.78
   H+ + Methylglyoxal + Nicotinamide adenine dinucleotide - reduced => Nicotinamide adenine dinucleotide + D-Lactaldehyde  (cytoplasm)
   Genes: G_KMJ92287__46__1

6. Aldose reductase (methylglyoxal) (nadh)
   H+ + Methylglyoxal + Nicotinamide adenine dinucleotide - reduced => Nicotinamide adenine dinucleotide + Acetol cytosol  (cytoplasm)
   Genes: G_KMJ88008__46__1

Genes: G_KMJ91867__46__1, G_KMJ89512__46__1, G_KMJ87633__46__1, G_KMJ90558__46__1, G_KMJ88872__46__1, G_KMJ88048__46__1, G_KMJ92287__46__1, G_KMJ88008__46__1